One subsystem of bin16.mdl (vicru93/Community-scale-metabolic-modelling-in-AD), a genome-scale metabolic model of an organism or community that the file does not name: 7 reactions.
The model file names no subsystems; reactions are grouped by the subsystem or pathway that their identifiers have in BiGG, VMH, KEGG or MetaCyc, so a group may be only a fragment of its pathway.

1. Ammonia transport via diffusion
   NH3 [extracellular space] ⇌ NH3 [cytosol]

2. acetate reversible transport via proton symport, EC 2.A.1.13.-
   Acetate [extracellular space] + H+ [extracellular space] ⇌ Acetate [cytosol] + H+ [cytosol]

3. Methanol diffusion
   Methanol [extracellular space] ⇌ Methanol [cytosol]

4. Succintate transport via proton symport (3 H)
   Succinate [cytosol] + 3 H+ [cytosol] → Succinate [extracellular space] + 3 H+ [extracellular space]

5. calcium transport in/out via proton antiporter, EC 2.A.19.-.-
   Ca2+ [extracellular space] + H+ [cytosol] → Ca2+ [cytosol] + H+ [extracellular space]

6. Nicotinamide transport
   Nicotinamide [extracellular space] → Nicotinamide [cytosol]

7. Thiamine transporter
   H+ [extracellular space] + Thiamin [extracellular space] → Thiamin [cytosol] + H+ [cytosol]

Subsystem: Transport, extracellular